Ca. Dehalobacter alkaniphilus DAD (LMSE/Dehalobacter_modelling): Threonine and Lysine Metabolism
Organism: an organism or community that the file does not name
12 reactions.
The model file names no subsystems; reactions are grouped by the subsystem or pathway that their identifiers have in BiGG, VMH, KEGG or MetaCyc, so a group may be only a fragment of its pathway.

reaction | equation | compartment | EC | gene rule | PMID
2,3,4,5-TetrahydrodipicolinateNADP+ oxidoreductase | NADP + tetrahydrodipicolinate ⇌ Dihydrodipicolinate + H+ + NADPH | cytosol | 1.3.1.26 | - | -
LL-2,6-Diaminoheptanedioate 2-epimerase | LL-2,6-Diaminopimelate ⇌ meso-2,6-Diaminopimelate | cytosol | 5.1.1.7 | - | -
meso-2,6-Diaminoheptanedioate carboxy-lyase | meso-2,6-Diaminopimelate + H+ → CO2 + L-Lysine | cytosol | 4.1.1.20 | - | -
L-Lysine carboxy-lyase | H+ + L-Lysine → Cadaverine + CO2 | cytosol | 4.1.1.18 | - | -
L-Lysine 2,3-aminomutase | L-Lysine ⇌ L-beta-Lysine | cytosol | 5.4.3.2 | - | -
ATPL-aspartate 4-phosphotransferase | L-Aspartate + ATP ⇌ 4-Phospho-L-aspartate + ADP | cytosol | 2.7.2.4 | - | -
L-Aspartate-4-semialdehydeNADP+ oxidoreductase (phosphorylating) | 4-Phospho-L-aspartate + H+ + NADPH → L-Aspartate4-semialdehyde + NADP + Phosphate | cytosol | 1.2.1.11 | - | -
L-Aspartate-4-semialdehyde hydro-lyase (adding pyruvate and | L-Aspartate4-semialdehyde + Pyruvate → Dihydrodipicolinate + 2 H2O + H+ | cytosol | - | - | -
L-HomoserineNADP+ oxidoreductase | L-Homoserine + NADP ⇌ L-Aspartate4-semialdehyde + H+ + NADPH | cytosol | 1.1.1.3 | - | -
ATPL-homoserine O-phosphotransferase | ATP + L-Homoserine ⇌ ADP + H+ + O-Phospho-L-homoserine | cytosol | 2.7.1.39 | - | -
O-Phospho-L-homoserine phospho-lyase (adding water) | H2O + O-Phospho-L-homoserine → Phosphate + L-Threonine | cytosol | 4.2.3.1 | - | -
L-threonine acetaldehyde-lyase (glycine-forming) | L-Threonine → Acetaldehyde + Glycine | cytosol | 4.1.2.5, 4.1.2.48 | - | -